Pyrimidine metabolism in an organism or community that the file does not name
Subsystem of SRR9205623.asm1 (Gibbons-Lab/2021_microbiome_course_data), a genome-scale metabolic model of an organism or community that the file does not name. It holds 19 reactions and 5 genes.
The model file names no subsystems; reactions are grouped by the subsystem or pathway that their identifiers have in BiGG, VMH, KEGG or MetaCyc, so a group may be only a fragment of its pathway.

1. DATP:uridine 5'-phosphotransferase, EC 2.7.1.48
   DATP + Uridine => DADP + H+ + UMP  (cytosol)
   Genes: k141_56_123

2. DCMP deaminase, EC 3.5.4.12
   DCMP + H2O + H+ => DUMP + Ammonium  (cytosol)
   Genes: k141_38_117

3. DCTP:uridine 5'-phosphotransferase, EC 2.7.1.48
   DCTP + Uridine => DCDP + H+ + UMP  (cytosol)
   Genes: k141_56_123

4. DGTP:uridine 5'-phosphotransferase, EC 2.7.1.48
   DGTP + Uridine => DGDP + H+ + UMP  (cytosol)
   Genes: k141_56_123

5. Dihydropyrimidinase, EC 3.5.2.2
   5,6-dihydrouracil + H2O => N-Carbamoyl-beta-alanine + H+  (cytosol)
   Genes: k141_25_178

6. Beta-ureidopropionase, EC 3.5.1.6
   N-Carbamoyl-beta-alanine + H2O + 2 H+ => Beta-Alanine + CO2 + Ammonium  (cytosol)

7. DTTP:uridine 5'-phosphotransferase, EC 2.7.1.48
   DTTP + Uridine => DTDP + H+ + UMP  (cytosol)
   Genes: k141_56_123

8. DUTP:uridine 5'-phosphotransferase, EC 2.7.1.48
   DUTP + Uridine => DUDP + H+ + UMP  (cytosol)
   Genes: k141_56_123

9. DUTP:cytidine 5'-phosphotransferase, EC 2.7.1.48
   Cytidine + DUTP <=> CMP + DUDP + H+  (cytosol)
   Genes: k141_56_123

10. Pyrimidine-nucleoside phosphorylase (cytosine), EC 2.4.2.2
   Cytosine + Alpha-D-Ribose 1-phosphate <=> Cytidine + Phosphate  (cytosol)

11. DATP:cytidine 5'-phosphotransferase, EC 2.7.1.48
   Cytidine + DATP => CMP + DADP + H+  (cytosol)
   Genes: k141_56_123

12. DCTP:cytidine 5'-phosphotransferase, EC 2.7.1.48
   Cytidine + DCTP => CMP + DCDP + H+  (cytosol)
   Genes: k141_56_123

13. DGTP:cytidine 5'-phosphotransferase, EC 2.7.1.48
   Cytidine + DGTP => CMP + DGDP + H+  (cytosol)
   Genes: k141_56_123

14. DTTP:cytidine 5'-phosphotransferase, EC 2.7.1.48
   Cytidine + DTTP => CMP + DTDP + H+  (cytosol)
   Genes: k141_56_123

15. ITP:cytidine 5'-phosphotransferase, EC 2.7.1.48
   Cytidine + ITP => CMP + H+ + IDP  (cytosol)
   Genes: k141_31_32 or k141_56_123

16. Pyruvate kinase(5), EC 2.7.1.40
   H+ + IDP + Phosphoenolpyruvate => ITP + Pyruvate  (cytosol)
   Genes: k141_11_57

17. Uridine kinase (ITP:Uridine), EC 2.7.1.48
   ITP + Uridine => H+ + IDP + UMP  (cytosol)
   Genes: k141_31_32 or k141_56_123

18. UTP:cytidine 5'-phosphotransferase, EC 2.7.1.48
   Cytidine + UTP => CMP + H+ + UDP  (cytosol)
   Genes: k141_56_123

19. UTP:uridine 5'-phosphotransferase, EC 2.7.1.48
   Uridine + UTP => H+ + UDP + UMP  (cytosol)
   Genes: k141_56_123